Path2Models BMID000000140819: Glyoxylate and dicarboxylate metabolism
Organism: Rhodopseudomonas palustris (strain TIE-1)
39 reactions and 92 genes.
The model assigns no subsystems; reactions are grouped by the KEGG pathway of their KEGG reaction, so a group may be only a fragment of its pathway. Arrows are two-way because the pipeline did not curate directions.

- H2O + cis-aconitate(3-) <=> isocitrate(3-) in the intracellular. isocitrate hydro-lyase (cis-aconitate-forming) (EC 4.2.1.3), encoded by Rpal_0199. KEGG R01900.
- isocitrate(3-) <=> succinate(2-) + glyoxylate in the intracellular. isocitrate glyoxylate-lyase (succinate-forming) (EC 4.1.3.1), encoded by Rpal_4878. KEGG R00479.
- L-serine + glyoxylate <=> glycine + 3-hydroxypyruvate in the intracellular. L-Serine:glyoxylate aminotransferase (EC 2.6.1.45), encoded by Rpal_0857 or Rpal_3004 or Rpal_3135 or MetaCyc_GHPC_869_MONOMER. KEGG R00588.
- (6R)-5,10-methylenetetrahydrofolate + H2O + glycine <=> L-serine + (6S)-5,6,7,8-tetrahydrofolate in the intracellular. 5,10-Methylenetetrahydrofolate:glycine hydroxymethyltransferase (EC 2.1.2.1), encoded by Rpal_3004 or Rpal_3135 or Rpal_4373 or MetaCyc_GHPC_1791_MONOMER or MetaCyc_GHPC_3033_MONOMER or MetaCyc_GHPC_3165_MONOMER. KEGG R00945.
- H2O + 10-formyltetrahydrofolate(2-) <=> H(+) + formate + (6S)-5,6,7,8-tetrahydrofolate in the intracellular. 10-Formyltetrahydrofolate amidohydrolase (EC 3.5.1.10), encoded by Rpal_4562 or MetaCyc_GHPC_4605_MONOMER. KEGG R00944.
- formamide + H2O <=> NH4(+) + formate in the intracellular. Formamide amidohydrolase (EC 3.5.1.49), encoded by Rpal_1448 or Rpal_2134 or MetaCyc_GHPC_2689_MONOMER or MetaCyc_GHPC_1463_MONOMER or MetaCyc_GHPC_2152_MONOMER. KEGG R00524.
- H(+) + oxalate(2-) <=> CO(2) + formate in the intracellular. Oxalate carboxy-lyase (EC 4.1.1.2), encoded by Rpal_1526 or MetaCyc_GHPC_1541_MONOMER. KEGG R00522.
- formate + NAD(+) <=> NADH(2-) + CO(2) in the intracellular. Formate:NAD+ oxidoreductase (EC 1.2.1.2), encoded by Rpal_0803 or Rpal_0804 or Rpal_0805 or Rpal_0807 or Rpal_0138 or MetaCyc_GHPC_389_MONOMER or MetaCyc_GHPC_814_MONOMER or MetaCyc_GHPC_816_MONOMER or MetaCyc_GHPC_818_MONOMER or MetaCyc_GHPC_1547_MONOMER. KEGG R00519.
- glycine + (6S)-5,6,7,8-tetrahydrofolate + NAD(+) <=> NADH(2-) + CO(2) + NH4(+) + (6R)-5,10-methylenetetrahydrofolate in the intracellular. glycine synthase (EC 1.4.4.2, 1.8.1.4, 2.1.2.10), encoded by Rpal_4374 or Rpal_4373 or MetaCyc_GHPC_4416_MONOMER. KEGG R01221.
- H(+) + CO(2) + ferrocytochrome b1 <=> formate + ferricytochrome b1 in the intracellular. Formate:ferricytochrome-b1 oxidoreductase (EC 1.2.2.1), encoded by MetaCyc_GHPC_814_MONOMER or MetaCyc_GHPC_816_MONOMER. KEGG R03146.
- formate + L-glutamate <=> N-formyl-L-glutamate(2-) + H2O in the intracellular. N-Formyl-L-glutamate amidohydrolase (EC 3.5.1.68), encoded by MetaCyc_GHPC_987_MONOMER or MetaCyc_GHPC_1492_MONOMER. KEGG R00525.
- H(+) + NADH(2-) + oxaloacetate <=> NAD(+) + (S)-malate in the intracellular. (S)-malate:NAD+ oxidoreductase (EC 1.1.1.299, 1.1.1.37, 1.1.1.38), encoded by Rpal_0187 or MetaCyc_GHPC_2515_MONOMER. KEGG R00342.
- H2O + acetyl-CoA(4-) + glyoxylate <=> H(+) + CoA + (S)-malate in the intracellular. acetyl-CoA:glyoxylate C-acetyltransferase (thioester-hydrolysing, carboxymethyl-forming) (EC 2.3.3.9, 4.1.3.2), encoded by Rpal_4697 or MetaCyc_GHPC_4742_MONOMER. KEGG R00472.
- CoA + ATP + (S)-malate <=> (S)-malyl-CoA + ADP + phosphate in the intracellular. (S)-Malate:CoA ligase (ADP-forming) (EC 6.2.1.9), encoded by MetaCyc_GHPC_188_MONOMER. KEGG R01256.
- acetyl-CoA(4-) + glyoxylate <=> (S)-malyl-CoA in the intracellular. (3S)-3-carboxy-3-hydroxypropanoyl-CoA glyoxylate-lyase (acetyl-CoA-forming) (EC 4.1.3.24), no gene assigned. KEGG R00473.
- H(+) + NADH(2-) + 3-hydroxypyruvate <=> D-glycerate + NAD(+) in the intracellular. D-Glycerate:NAD+ 2-oxidoreductase (EC 1.1.1.26, 1.1.1.29, 1.1.1.79, 1.1.1.81), encoded by Rpal_2000 or Rpal_0426. KEGG R01388.
- H(+) + 3-hydroxypyruvate + NADPH <=> D-glycerate + NADP(+) in the intracellular. D-Glycerate:NADP+ 2-oxidoreductase (EC 1.1.1.79, 1.1.1.81, 1.1.1.92), encoded by Rpal_2000 or Rpal_0426 or MetaCyc_GHPC_2018_MONOMER. KEGG R01392.
- H(+) + acetoacetyl-CoA(4-) + NADPH <=> (R)-3-hydroxybutanoyl-CoA(4-) + NADP(+) in the intracellular. (R)-3-Hydroxybutanoyl-CoA:NADP+ oxidoreductase (EC 1.1.1.36), encoded by Rpal_0533. KEGG R01977.
- H2O + crotonoyl-CoA(4-) <=> (R)-3-hydroxybutanoyl-CoA(4-) in the intracellular. (3R)-3-Hydroxybutanoyl-CoA hydro-lyase (EC 1.1.1.36, 4.2.1.55), no gene assigned. KEGG R03027.
- H(+) + NADPH + glyoxylate <=> glycolate + NADP(+) in the intracellular. glycolate:NADP+ oxidoreductase (EC 1.1.1.26, 1.1.1.79), encoded by Rpal_0426 or Rpal_1321 or Rpal_1322 or Rpal_1323. KEGG R00465.
- hydrogen peroxide + glyoxylate <=> glycolate + dioxygen in the intracellular. Glycolate:oxygen 2-oxidoreductase (EC 1.1.3.-, 1.1.3.15), encoded by Rpal_1321 or Rpal_1322 or Rpal_1323 or Rpal_0426. KEGG R00475.
- H(+) + NADH(2-) + glyoxylate <=> glycolate + NAD(+) in the intracellular. Glycolate:NAD+ oxidoreductase (EC 1.1.1.26, 1.1.1.29, 1.1.1.79), encoded by Rpal_0426 or Rpal_1321 or Rpal_1322 or Rpal_1323. KEGG R00717.
- H2O + 2-phosphonatoglycolate(3-) <=> glycolate + phosphate in the intracellular. 2-Phosphoglycolate phosphohydrolase (EC 3.1.3.18), encoded by Rpal_2193 or MetaCyc_GHPC_2211_MONOMER. KEGG R01334.
- AH2 + glyoxylate <=> glycolate + an oxidized electron acceptor in the intracellular. glycolate:acceptor 2-oxidoreductase (EC 1.1.99.14), encoded by Rpal_0426 or Rpal_1321 or Rpal_1322 or Rpal_1323. KEGG R00476.
- H(+) + NADH(2-) + 2-hydroxy-3-oxosuccinate(2-) <=> (2R,3S)-tartrate + NAD(+) in the intracellular. meso-tartrate:NAD+ oxidoreductase (EC 1.1.1.93, 1.3.1.7), encoded by Rpal_1942 or MetaCyc_GHPC_1960_MONOMER. KEGG R02544, R02545.
- H(+) + NADH(2-) + 2-hydroxy-3-oxosuccinate(2-) <=> NAD(+) + L-tartrate in the intracellular. R06180 (EC 1.1.1.93), encoded by Rpal_1942 or MetaCyc_GHPC_1960_MONOMER. KEGG R06180.
- 2 H(+) + 3-phospho-D-glycerate + 2-phosphonatoglycolate(3-) <=> D-ribulose 1,5-bisphosphate(4-) + dioxygen in the intracellular. D-Ribulose 1,5-bisphosphate oxygenase (EC 4.1.1.-, 4.1.1.39), encoded by Rpal_0263 or Rpal_1747 or Rpal_1748 or Rpal_2462 or Rpal_5122 or Rpal_1386 or Rpal_5319. KEGG R03140.
- 2 H2O + dioxygen <=> 2 hydrogen peroxide in the intracellular. hydrogen-peroxide:hydrogen-peroxide oxidoreductase (EC 1.11.1.21, 1.11.1.6), encoded by Rpal_3732 or MetaCyc_GHPC_439_MONOMER or MetaCyc_GHPC_3769_MONOMER. KEGG R00009.
- H(+) + L-glutamine zwitterion + ADP + phosphate <=> NH4(+) + ATP + L-glutamate in the intracellular. L-Glutamate:ammonia ligase (ADP-forming) (EC 6.3.1.2), encoded by Rpal_1176 or Rpal_3315 or Rpal_4690 or Rpal_4692 or MetaCyc_GHPC_1190_MONOMER or MetaCyc_GHPC_3347_MONOMER or MetaCyc_GHPC_4735_MONOMER. KEGG R00253.
- 2-oxoglutarate + glycine <=> glyoxylate + L-glutamate in the intracellular. Glycine:2-oxoglutarate aminotransferase (EC 2.6.1.4, 2.6.1.44), encoded by Rpal_0857. KEGG R00372.
- 2 H(+) + 2 reduced ferredoxin + 2-oxoglutarate + L-glutamine zwitterion <=> 2 oxidized ferredoxin + 2 L-glutamate in the intracellular. L-glutamate:ferredoxin oxidoreductase (transaminating) (EC 1.4.7.1), encoded by MetaCyc_GHPC_480_MONOMER or MetaCyc_GHPC_756_MONOMER or MetaCyc_GHPC_972_MONOMER or MetaCyc_GHPC_5262_MONOMER or MetaCyc_GHPC_971_MONOMER. KEGG R00021.
- 3-hydroxypyruvate <=> 2-hydroxy-3-oxopropanoate in the intracellular. hydroxypyruvate aldose-ketose-isomerase (EC 5.3.1.22), encoded by Rpal_1953 or MetaCyc_GHPC_1971_MONOMER. KEGG R01394.
- H2O + cis-aconitate(3-) <=> citrate in the intracellular. citrate hydro-lyase (cis-aconitate-forming) (EC 4.2.1.3, 4.2.1.4), encoded by Rpal_0199 or MetaCyc_GHPC_201_MONOMER. KEGG R01325.
- H2O + acetyl-CoA(4-) + oxaloacetate <=> H(+) + CoA + citrate in the intracellular. acetyl-CoA:oxaloacetate C-acetyltransferase (thioester-hydrolysing) (EC 2.3.3.1, 2.3.3.3, 4.1.3.7), encoded by Rpal_3253 or Rpal_0232 or Rpal_5039 or MetaCyc_GHPC_3282_MONOMER. KEGG R00351.
- CoA + acetoacetyl-CoA(4-) <=> 2 acetyl-CoA(4-) in the intracellular. Acetyl-CoA:acetyl-CoA C-acetyltransferase (EC 2.3.1.16, 2.3.1.9), encoded by Rpal_0532 or Rpal_0886 or Rpal_1903 or Rpal_1956 or Rpal_2547 or Rpal_3607 or Rpal_3956 or Rpal_4236 or Rpal_4830. KEGG R00238.
- succinyl-CoA(5-) <=> (R)-methylmalonyl-CoA(5-) in the intracellular. (R)-Methylmalonyl-CoA CoA-carbonylmutase (EC 5.4.99.2), encoded by Rpal_2039 or Rpal_2041. KEGG R00833.
- (R)-methylmalonyl-CoA(5-) <=> (S)-methylmalonyl-CoA(5-) in the intracellular. Methylmalonyl-CoA epimerase (EC 5.1.99.1), encoded by Rpal_3282. KEGG R02765.
- H(+) + (S)-methylmalonyl-CoA(5-) + ADP + phosphate <=> ATP + bicarbonate + propionyl-CoA(4-) in the intracellular. Propanoyl-CoA:carbon-dioxide ligase (ADP-forming) (EC 6.4.1.3), encoded by Rpal_3585 or Rpal_3618. KEGG R01859.
- (2S)-ethylmalonyl-CoA <=> (S)-ethylmalonyl-CoA in the intracellular. (2S)-ethylmalonyl-CoA epimerase (EC 5.1.99.1), encoded by Rpal_3282. KEGG R09979.